One subsystem of blankName (bioengtaltech/eciYali5-GEM), a genome-scale metabolic model of Yarrowia lipolytica CLIB122: 31 reactions and 17 genes.

reaction | equation | compartment | EC | gene rule | PMID
catalase | 2 hydrogen peroxide + 1.97438e-05 prot_Q6C3J7 => oxygen + 2 H2O | cytoplasm | - | YALI0E34265g | -
catalase | 2 hydrogen peroxide + 1.95729e-05 prot_Q6C3H7 => oxygen + 2 H2O | cytoplasm | - | YALI0E34749g | -
catalase | 2 hydrogen peroxide + 1.82422e-05 prot_Q6BZT7 => oxygen + 2 H2O | cytoplasm | - | YALI0F30987g | -
catalase | 2 hydrogen peroxide [peroxisome] + 1.97438e-05 prot_Q6C3J7 [cytoplasm] => oxygen [peroxisome] + 2 H2O [peroxisome] | several | - | YALI0E34265g | -
catalase | 2 hydrogen peroxide [peroxisome] + 1.95729e-05 prot_Q6C3H7 [cytoplasm] => oxygen [peroxisome] + 2 H2O [peroxisome] | several | - | YALI0E34749g | -
catalase | 2 hydrogen peroxide [peroxisome] + 1.82422e-05 prot_Q6BZT7 [cytoplasm] => oxygen [peroxisome] + 2 H2O [peroxisome] | several | - | YALI0F30987g | -
glycine cleavage system | THF [mitochondrion] + L-glycine [mitochondrion] + NAD [mitochondrion] + 3.34138 prot_Q6C340 [cytoplasm] + 1.44593 prot_Q6C7J7 [cytoplasm] + 4.03215 prot_Q6C8C6 [cytoplasm] + 8.24963 prot_Q6CHE0 [cytoplasm] => 5,10-methylenetetrahydrofolate [mitochondrion] + H+_p+1 [mitochondrion] + NADH [mitochondrion] + CO2 [mitochondrion] + ammonium [mitochondrion] | several | - | YALI0E00242g and YALI0F02849g and YALI0D20768g and YALI0A09856g | -
malate dehydrogenase (reversible) | H+_p+1 [mitochondrion] + NADH [mitochondrion] + oxaloacetate [mitochondrion] + 8.19513e-05 prot_Q6C8V3 [cytoplasm] => NAD [mitochondrion] + (S)-malate [mitochondrion] | several | - | YALI0D16753g | -
malate dehydrogenase | NAD [mitochondrion] + (S)-malate [mitochondrion] + 0.119775 prot_Q6C8V3 [cytoplasm] => H+_p+1 [mitochondrion] + NADH [mitochondrion] + oxaloacetate [mitochondrion] | several | - | YALI0D16753g | -
malate dehydrogenase (reversible) | H+_p+1 [mitochondrion] + NADH [mitochondrion] + oxaloacetate [mitochondrion] + 7.91575e-05 prot_Q6C5X9 [cytoplasm] => NAD [mitochondrion] + (S)-malate [mitochondrion] | several | - | YALI0E14190g | -
malate dehydrogenase | NAD [mitochondrion] + (S)-malate [mitochondrion] + 3.10322 prot_Q6C5X9 [cytoplasm] => H+_p+1 [mitochondrion] + NADH [mitochondrion] + oxaloacetate [mitochondrion] | several | - | YALI0E14190g | -
citrate synthase | H2O [mitochondrion] + acetyl-CoA [mitochondrion] + oxaloacetate [mitochondrion] + 0.0847937 prot_Q6C7I2 [cytoplasm] => H+_p+1 [mitochondrion] + citrate [mitochondrion] + CoA [mitochondrion] | several | - | YALI0E00638g | -
citrate synthase | H2O [mitochondrion] + acetyl-CoA [mitochondrion] + oxaloacetate [mitochondrion] + 0.480388 prot_Q6C793 [cytoplasm] => H+_p+1 [mitochondrion] + citrate [mitochondrion] + CoA [mitochondrion] | several | - | YALI0E02684g | -
isocitrate lyase | isocitrate + 1.43223 prot_P41555 => glyoxylate + succinate | cytoplasm | - | YALI0C16885g | -
malate synthase | glyoxylate + H2O + acetyl-CoA + 0.103489 prot_Q6C8J4 => H+_p+1 + (S)-malate + CoA | cytoplasm | - | YALI0D19140g | -
malate dehydrogenase, cytoplasmic (reversible) | H+_p+1 + NADH + oxaloacetate + 7.91575e-05 prot_Q6C5X9 => NAD + (S)-malate | cytoplasm | - | YALI0E14190g | -
malate dehydrogenase, cytoplasmic | NAD + (S)-malate + 0.00843607 prot_Q6C5X9 => H+_p+1 + NADH + oxaloacetate | cytoplasm | - | YALI0E14190g | -
malate synthase | glyoxylate + H2O + acetyl-CoA + 0.106082 prot_Q6C5R9 => H+_p+1 + (S)-malate + CoA | cytoplasm | - | YALI0E15708g | -
isocitrate lyase | isocitrate + 2.54137 prot_Q6BZP5 => glyoxylate + succinate | cytoplasm | - | YALI0F31999g | -
malate synthase | acetyl-CoA [peroxisome] + H2O [peroxisome] + glyoxylate [peroxisome] + 0.103489 prot_Q6C8J4 [cytoplasm] => H+_p+1 [peroxisome] + CoA [peroxisome] + (S)-malate [peroxisome] | several | - | YALI0D19140g | -
malate dehydrogenase, peroxisomal (reversible) | H+_p+1 [peroxisome] + NADH [peroxisome] + oxaloacetate [peroxisome] + 8.19513e-05 prot_Q6C8V3 [cytoplasm] => NAD [peroxisome] + (S)-malate [peroxisome] | several | - | YALI0D16753g | -
malate dehydrogenase, peroxisomal | NAD [peroxisome] + (S)-malate [peroxisome] + 0.00873381 prot_Q6C8V3 [cytoplasm] => H+_p+1 [peroxisome] + NADH [peroxisome] + oxaloacetate [peroxisome] | several | - | YALI0D16753g | -
malate dehydrogenase, peroxisomal (reversible) | H+_p+1 [peroxisome] + NADH [peroxisome] + oxaloacetate [peroxisome] + 7.91575e-05 prot_Q6C5X9 [cytoplasm] => NAD [peroxisome] + (S)-malate [peroxisome] | several | - | YALI0E14190g | -
malate dehydrogenase, peroxisomal | NAD [peroxisome] + (S)-malate [peroxisome] + 0.00843607 prot_Q6C5X9 [cytoplasm] => H+_p+1 [peroxisome] + NADH [peroxisome] + oxaloacetate [peroxisome] | several | - | YALI0E14190g | -
citrate synthase, peroxisomal | acetyl-CoA [peroxisome] + oxaloacetate [peroxisome] + H2O [peroxisome] + 0.0847937 prot_Q6C7I2 [cytoplasm] => H+_p+1 [peroxisome] + CoA [peroxisome] + citrate [peroxisome] | several | - | YALI0E00638g | -
citrate synthase, peroxisomal | acetyl-CoA [peroxisome] + oxaloacetate [peroxisome] + H2O [peroxisome] + 0.480388 prot_Q6C793 [cytoplasm] => H+_p+1 [peroxisome] + CoA [peroxisome] + citrate [peroxisome] | several | - | YALI0E02684g | -
malate synthase | acetyl-CoA [peroxisome] + H2O [peroxisome] + glyoxylate [peroxisome] + 0.106082 prot_Q6C5R9 [cytoplasm] => H+_p+1 [peroxisome] + CoA [peroxisome] + (S)-malate [peroxisome] | several | - | YALI0E15708g | -
cis-aconitate(3-) to isocitrate | H2O [mitochondrion] + cis-aconitate [mitochondrion] + 0.0763747 prot_Q6C9P6 [cytoplasm] => isocitrate [mitochondrion] | several | - | YALI0D09361g | -
cis-aconitate(3-) to isocitrate (reversible) | isocitrate [mitochondrion] + 2.90656 prot_Q6C9P6 [cytoplasm] => H2O [mitochondrion] + cis-aconitate [mitochondrion] | several | - | YALI0D09361g | -
cis-aconitate(3-) to isocitrate | H2O [mitochondrion] + cis-aconitate [mitochondrion] + 0.0488509 prot_Q6C5V2 [cytoplasm] => isocitrate [mitochondrion] | several | - | YALI0E14949g | -
cis-aconitate(3-) to isocitrate (reversible) | isocitrate [mitochondrion] + 2.05502 prot_Q6C5V2 [cytoplasm] => H2O [mitochondrion] + cis-aconitate [mitochondrion] | several | - | YALI0E14949g | -

Subsystem: Glyoxylate and dicarboxylate metabolism